Path2Models BMID000000142284: Lipopolysaccharide biosynthesis
Organism: Streptomyces cattleya (strain ATCC 35852 / DSM 46488 / JCM 4925 / NBRC 14057 / NRRL 8057)
4 reactions and 3 genes.
The model assigns no subsystems; reactions are grouped by the KEGG pathway of their KEGG reaction, so a group may be only a fragment of its pathway. Arrows are two-way because the pipeline did not curate directions.

- sedoheptulose 7-phosphate(2-) <-> D-glycero-beta-D-manno-heptose 7-phosphate in the intracellular. D-glycero-beta-D-manno-heptose-7-phosphate aldose-ketose-isomerase (EC 5.3.1.28), encoded by SCATT_51380.
- (KDO)2-(lauroyl)-lipid IVA + holo-[acyl-carrier protein] <-> a dodecanoyl-[acp] + (KDO)2-lipid IVA in the intracellular. R05146 (EC 2.3.1.-), encoded by SCATT_52940.
- UDP-2,3-bis(3-hydroxytetradecanoyl)-D-glucosamine(2-) + holo-[acyl-carrier protein] <-> (3R)-3-Hydroxytetradecanoyl-[acyl-carrier protein] + UDP-3-O-[(3R)-3-hydroxytetradecanoyl]-D-glucosamine(1-) in the intracellular. (3R)-3-hydroxymyristoyl-[acyl-carrier protein]:UDP-3-O-[(3R)-3-hydroxymyristoyl]-alpha-D-glucosamine N-acetyltransferase (EC 2.3.1.191), encoded by SCATT_23050.
- sedoheptulose 7-phosphate(2-) <-> D-glycero-alpha-D-manno-heptose 7-phosphate in the intracellular. D-glycero-alpha-D-manno-heptose 7-phosphate aldose-ketose-isomerase (EC 5.3.1.28), encoded by SCATT_51380.

Genes: SCATT_51380, SCATT_52940, SCATT_23050